One subsystem of blankName (saracardoso/Metabolic_Models), a genome-scale metabolic model of Homo sapiens: 230 reactions and 97 genes (part 1 of 2).

1. MAR01581, EC 1.14.13.17
   cholesterol + H+ + NADPH + O2 -> 7alpha-hydroxycholesterol + H2O + NADP+  (endoplasmic reticulum)
   Genes: CYP7A1
   Evidence: PMID 1591235, 2106520, 7288293 Closed in the default model.

2. MAR01584, EC 1.1.1.181
   7alpha-hydroxycholesterol + NAD+ -> 7alpha-hydroxycholest-4-en-3-one + H+ + NADH  (endoplasmic reticulum)
   Genes: HSD3B7 Closed in the default model.

3. MAR01589, EC 1.14.13.95
   7alpha-hydroxycholest-4-en-3-one + H+ + NADPH + O2 -> 7alpha,12alpha-dihydroxycholest-4-en-3-one + H2O + NADP+  (endoplasmic reticulum)
   Genes: CYP8B1
   Evidence: PMID 1591235, 6806291 Closed in the default model.

4. MAR01590, EC 1.14.13.95
   7alpha-hydroxycholest-4-en-3-one + H+ + NADH + O2 -> 7alpha,12alpha-dihydroxycholest-4-en-3-one + H2O + NAD+  (endoplasmic reticulum)
   Genes: CYP8B1 Closed in the default model.

5. Cholest-5-Ene-3Beta, 7Alpha-Diol:NAD+ 3-Oxidoreductase Bile Acid Biosynthesis, EC 1.1.1.181
   25-hydroxycholesterol + NADP+ <-> 7alpha-hydroxycholest-4-en-3-one + H+ + NADPH  (endoplasmic reticulum)
   Genes: HSD3B7
   Evidence: PMID 12679481

6. MAR01585, EC 1.1.1.181
   7alpha-hydroxycholesterol + NADP+ -> 7alpha-hydroxycholest-4-en-3-one + H+ + NADPH  (endoplasmic reticulum)
   Genes: HSD3B7
   Evidence: PMID 12679481 Closed in the default model.

7. MAR01595, EC 1.3.1.3, 1.3.99.6
   7alpha,12alpha-dihydroxycholest-4-en-3-one + H+ + NADPH -> 7alpha,12alpha-dihydroxy-5beta-cholestan-3-one + NADP+  (cytosol)
   Genes: AKR1D1
   Evidence: PMID 7508385 Closed in the default model.

8. MAR01598, EC 1.1.1.50
   7alpha,12alpha-dihydroxy-5beta-cholestan-3-one + H+ + NADH -> 5beta-cholestan-3alpha,7alpha,12alpha-triol + NAD+  (cytosol)
   Genes: AKR1C4
   Evidence: PMID 1591235, 3459552 Closed in the default model.

9. MAR01604, EC 1.14.13.15
   5beta-cholestan-3alpha,7alpha,12alpha-triol + H+ + NADPH + O2 -> 5beta-cholestane-3alpha,7alpha,12alpha,26-tetrol + H2O + NADP+  (cytosol)
   Genes: CYP27A1
   Evidence: PMID 1591235, 271969, 4026854, 7077149 Closed in the default model.

10. MAR01608, EC 1.14.13.15
   5beta-cholestane-3alpha,7alpha,12alpha,26-tetrol + NAD+ -> 3alpha,7alpha,12alpha-trihydroxy-5beta-cholestan-26-al + H+ + NADH  (cytosol)
   Genes: CYP27A1
   Evidence: PMID 1591235, 6338006 Closed in the default model.

11. MAR01611, EC 1.14.13.15
   3alpha,7alpha,12alpha-trihydroxy-5beta-cholestan-26-al + H2O + NAD+ -> 3alpha,7alpha,12alpha-trihydroxy-5beta-cholestanate + 2 H+ + NADH  (cytosol)
   Genes: CYP27A1
   Evidence: PMID 1591235, 5723340, 5914340 Closed in the default model.

12. MAR01627, EC 6.2.1.7
   3alpha,7alpha,12alpha-trihydroxy-5beta-cholestanate + ATP + CoA -> 25(R)THCA-CoA + AMP + PPi  (cytosol)
   Genes: SLC27A5 or SLC27A2
   Evidence: PMID 10479480, 10749848, 11980911

13. Aldehyde Dehydrogenase (NAD+), EC 1.2.1.3
   3alpha,7alpha,12alpha-trihydroxy-5beta-cholestanate + 2 H+ + NADH -> H2O + NAD+ + 3alpha,7alpha,12alpha-trihydroxy-5beta-cholestan-27-al  (cytosol)
   Genes: ALDH3A1 or ALDH9A1
   Evidence: PMID 1591235 Closed in the default model.

14. RE2626C
   H2O + NADP+ + 3alpha,7alpha,12alpha-trihydroxy-5beta-cholestan-27-al -> 3alpha,7alpha,12alpha-trihydroxy-5beta-cholestanate + 2 H+ + NADPH  (cytosol)
   Evidence: PMID 9210654, 9660774 Closed in the default model.

15. MAR01803, EC 1.14.13.15
   3alpha,7alpha,12alpha-trihydroxy-5beta-cholestan-26-al + H+ + NADH -> 5beta-cholestane-3alpha,7alpha,12alpha,27-tetraol + NAD+  (cytosol)
   Genes: CYP27A1
   Evidence: PMID 9660774 Closed in the default model.

16. MAR01804, EC 1.14.13.-
   5beta-cholestane-3alpha,7alpha,12alpha,27-tetraol + H+ + NADPH + O2 -> 5beta-cholestane-3alpha,7alpha,12alpha,27,27-pentaol + H2O + NADP+  (cytosol)
   Genes: CYP2E1 or CYP27A1
   Evidence: PMID 9210654, 9660774 Closed in the default model.

17. RE3252C
   5beta-cholestane-3alpha,7alpha,12alpha,27,27-pentaol -> H2O + 3alpha,7alpha,12alpha-trihydroxy-5beta-cholestan-27-al  (cytosol)
   Evidence: PMID 9210654, 9660774 Closed in the default model.

18. RE3251C
   5beta-cholestane-3alpha,7alpha,12alpha,26-tetrol + H+ + NADPH + O2 -> 5beta-cholestane-3alpha,7alpha,12alpha,27,27-pentaol + H2O + NADP+  (cytosol)
   Evidence: PMID 9210654, 9660774 Closed in the default model.

19. MAR01599, EC 1.1.1.50, 1.1.1.213
   7alpha,12alpha-dihydroxy-5beta-cholestan-3-one + H+ + NADPH -> 5beta-cholestan-3alpha,7alpha,12alpha-triol + NADP+  (cytosol)
   Genes: AKR1C2 or AKR1C1 or AKR1C3 or AKR1C4
   Evidence: PMID 1591235, 3459552 Closed in the default model.

20. MAR01605, EC 1.14.13.15
   5beta-cholestan-3alpha,7alpha,12alpha-triol + H+ + NADPH + O2 -> 5beta-cholestane-3alpha,7alpha,12alpha,26-tetrol + H2O + NADP+  (mitochondria)
   Genes: CYP27A1
   Evidence: PMID 1708392, 2019602, 9660774 Closed in the default model.

21. MAR01609, EC 1.14.13.15
   5beta-cholestane-3alpha,7alpha,12alpha,26-tetrol + NAD+ -> 3alpha,7alpha,12alpha-trihydroxy-5beta-cholestan-26-al + H+ + NADH  (mitochondria)
   Genes: CYP27A1 Closed in the default model.

22. MAR01613, EC 1.14.13.15
   3alpha,7alpha,12alpha-trihydroxy-5beta-cholestan-26-al + NADH + O2 -> 3alpha,7alpha,12alpha-trihydroxy-5beta-cholestanate + H2O + NAD+  (mitochondria)
   Genes: CYP27A1 Closed in the default model.

23. Aldehyde Dehydrogenase (NAD+), EC 1.2.1.3
   3alpha,7alpha,12alpha-trihydroxy-5beta-cholestanate + 2 H+ + NADH -> 3alpha,7alpha,12alpha-trihydroxy-5beta-cholestan-27-al + H2O + NAD+  (mitochondria)
   Genes: ALDH2 or ALDH1B1 or ALDH7A1
   Evidence: PMID 1591235

24. MAR01806, EC 1.14.13.15
   3alpha,7alpha,12alpha-trihydroxy-5beta-cholestan-27-al + H+ + NADH <-> 5beta-cholestane-3alpha,7alpha,12alpha,27-tetraol + NAD+  (mitochondria)
   Genes: CYP27A1
   Evidence: PMID 9660774

25. MAR01802, EC 1.14.13.-
   5beta-cholestan-3alpha,7alpha,12alpha-triol + H+ + NADPH + O2 <-> 5beta-cholestane-3alpha,7alpha,12alpha,27-tetraol + H2O + NADP+  (mitochondria)
   Genes: CYP2E1 or CYP27A1
   Evidence: PMID 9660774, 9660774, 9210654

26. MAR01805, EC 1.14.13.-
   5beta-cholestane-3alpha,7alpha,12alpha,27-tetraol + H+ + NADPH + O2 -> 5beta-cholestane-3alpha,7alpha,12alpha,27,27-pentaol + H2O + NADP+  (mitochondria)
   Genes: CYP2E1 or CYP27A1
   Evidence: PMID 9210654, 9660774 Closed in the default model.

27. MAR01807, EC 1.14.13.15
   3alpha,7alpha,12alpha-trihydroxy-5beta-cholestan-27-al + H2O -> 5beta-cholestane-3alpha,7alpha,12alpha,27,27-pentaol  (mitochondria)
   Genes: CYP27A1
   Evidence: PMID 9210654, 9660774 Closed in the default model.

28. RE2626M
   3alpha,7alpha,12alpha-trihydroxy-5beta-cholestan-27-al + H2O + NADP+ -> 3alpha,7alpha,12alpha-trihydroxy-5beta-cholestanate + 2 H+ + NADPH  (mitochondria)
   Genes: CYP27A1
   Evidence: PMID 9210654, 9660774 Closed in the default model.

29. MAR01614, EC 1.14.13.15
   3alpha,7alpha,12alpha-trihydroxy-5beta-cholestan-26-al + NADPH + O2 -> 3alpha,7alpha,12alpha-trihydroxy-5beta-cholestanate + H2O + NADP+  (mitochondria)
   Genes: CYP27A1
   Evidence: PMID 1708392, 9660774 Closed in the default model.

30. MAR01610, EC 1.14.13.15
   5beta-cholestane-3alpha,7alpha,12alpha,26-tetrol + NADP+ -> 3alpha,7alpha,12alpha-trihydroxy-5beta-cholestan-26-al + H+ + NADPH  (mitochondria)
   Genes: CYP27A1
   Evidence: PMID 1708392, 9660774 Closed in the default model.

31. RE2625M, EC 1.14.13.67
   5beta-cholestane-3alpha,7alpha,12alpha,26-tetrol + NAD+ -> 3alpha,7alpha,12alpha-trihydroxy-5beta-cholestan-27-al + H+ + NADH  (mitochondria)
   Genes: CYP27A1
   Evidence: PMID 9660774 Closed in the default model.

32. RE3251M
   5beta-cholestane-3alpha,7alpha,12alpha,26-tetrol + H+ + NADPH + O2 -> 5beta-cholestane-3alpha,7alpha,12alpha,27,27-pentaol + H2O + NADP+  (mitochondria)
   Genes: CYP27A1
   Evidence: PMID 9210654, 9660774 Closed in the default model.

33. MAR01624, EC 6.2.1.7
   3alpha,7alpha,12alpha-trihydroxy-5beta-cholestanate + ATP + CoA -> 25(R)THCA-CoA + AMP + PPi  (endoplasmic reticulum)
   Genes: SLC27A5 or SLC27A2
   Evidence: PMID 10198260, 3183523, 8301225

34. MAR01625, EC 6.2.1.7
   3alpha,7alpha,12alpha-trihydroxy-5beta-cholestanate + ATP + CoA -> 25(R)THCA-CoA + AMP + PPi  (peroxisome)
   Genes: SLC27A5 or SLC27A2

35. MAR01632, EC 5.1.99.4
   25(R)THCA-CoA -> 25(S)THCA-CoA  (peroxisome)
   Genes: AMACR
   Evidence: PMID 11864182, 11060344, 10709654, 11060344, 11060344

36. MAR01638, EC 1.3.3.6, 1.17.99.-
   25(S)THCA-CoA + FADH2 + O2 -> 3alpha,7alpha,12alpha-trihydroxy-5beta-cholest-24-enoyl-CoA + FAD + 2 H2O  (peroxisome)
   Genes: ACOX3 or ACOX1

37. MAR01642, EC 4.2.1.107
   3alpha,7alpha,12alpha-trihydroxy-5beta-cholest-24-enoyl-CoA + H2O -> (24R,25R)3alpha,7alpha,12alpha,24-tetrahydroxy-5beta-cholestanoyl-CoA  (peroxisome)
   Genes: ACAA1 and EHHADH and HSD17B4
   Evidence: PMID 8902629

38. MAR01646, EC 1.1.1.35, 1.1.1.211
   (24R,25R)3alpha,7alpha,12alpha,24-tetrahydroxy-5beta-cholestanoyl-CoA + NAD+ -> 3alpha,7alpha,12alpha-trihydroxy-5beta-24-oxocholestanoyl-CoA + H+ + NADH  (peroxisome)
   Genes: ACAA1 and EHHADH and HSD17B4
   Evidence: PMID 11330072

39. MAR01652, EC 2.3.1.176, 2.3.1.16
   3alpha,7alpha,12alpha-trihydroxy-5beta-24-oxocholestanoyl-CoA + CoA -> choloyl-CoA + propanoyl-CoA  (peroxisome)
   Genes: ACAA1 or SCP2 or MYO5B
   Evidence: PMID 1121274, 11356164, 6378901

40. MAR01663, EC 3.1.2.27
   choloyl-CoA + H2O -> cholate + CoA + H+  (peroxisome)
   Genes: ACOT8
   Evidence: PMID 11454857, 10944470, 10817395, 11673457

41. MAR01667, EC 2.3.1.65
   choloyl-CoA + taurine -> CoA + taurocholate  (peroxisome)
   Genes: BAAT
   Evidence: PMID 10884298, 12239217, 12543708, 15026425, 3741411, 6884990 Closed in the default model.

42. Bile Acid Coenzyme A: Amino Acid N-Acyltransferase, EC 2.3.1.65
   choloyl-CoA + glycine -> CoA + glycocholate  (peroxisome)
   Genes: BAAT Closed in the default model.

43. Hydroxysteroid (17-Beta) Dehydrogenase 4, EC 3.10.1.1
   3alpha,7alpha,12alpha-trihydroxy-5beta-cholest-24-enoyl-CoA + H+ + NADPH + O2 -> 3alpha,7alpha,12alpha-trihydroxy-5beta-24-oxocholestanoyl-CoA + H2O + NADP+  (peroxisome)
   Genes: HSD17B4

44. MAR01639, EC 1.3.3.6, 1.17.99.-
   25(S)THCA-CoA + O2 -> 3alpha,7alpha,12alpha-trihydroxy-5beta-cholest-24-enoyl-CoA + H2O2  (peroxisome)
   Genes: ACOX3 or ACOX1
   Evidence: PMID 11356170, 8943006

45. MAR01635, EC 5.1.99.4
   25(R)THCA-CoA -> 25(S)THCA-CoA  (mitochondria)
   Genes: AMACR
   Evidence: PMID 11864182, 11060344, 10709654, 11060344, 11060344

46. MAR01637, EC 1.3.3.6, 1.17.99.-
   25(S)THCA-CoA + O2 -> 3alpha,7alpha,12alpha-trihydroxy-5beta-cholest-24-enoyl-CoA + H2O2  (mitochondria)
   Genes: ACOX3 or ACOX1
   Evidence: PMID 10709654

47. MAR01653, EC 2.3.1.176, 2.3.1.16
   3alpha,7alpha,12alpha-trihydroxy-5beta-24-oxocholestanoyl-CoA + CoA -> choloyl-CoA + propanoyl-CoA  (mitochondria)
   Genes: ACAA1 or SCP2 or MYO5B
   Evidence: PMID 1121274, 11356164, 6378901

48. MAR01662, EC 3.1.2.27
   choloyl-CoA + H2O -> cholate + CoA + H+  (mitochondria)
   Genes: ACOT8
   Evidence: PMID 11454857, 10944470, 10817395, 11673457

49. MAR03799, EC 3.1.2.2
   H2O + propanoyl-CoA -> CoA + H+ + propanoate  (mitochondria)
   Genes: ACOT7 or ACOT2 or BAAT or ACOT4 or ACOT1 or ACOT6
   Evidence: PMID 11013297, 11013297 Closed in the default model.

50. MAR01659
   ATP [cytosol] + choloyl-CoA [cytosol] + H2O [cytosol] -> ADP [cytosol] + choloyl-CoA [peroxisome] + H+ [cytosol] + Pi [cytosol]
   Genes: IDH3G or PDZD4 or ABCD1 or SLC6A8 or PNCK or DUSP9 or SSR4 or SRPK3 or BCAP31 or PLXNB3 or L1CAM
   Evidence: PMID 18619829 Closed in the default model.

51. MAR01660, EC 3.1.2.27
   choloyl-CoA + H2O -> cholate + CoA + H+  (cytosol)
   Genes: ACOT8
   Evidence: PMID 10884298

52. MAR01830, EC 1.14.13.17
   cholate + H2O + NADP+ -> 3alpha,12alpha-dihydroxy-5beta-cholanate + H+ + NADPH + O2  (cytosol)
   Genes: CYP7A1
   Evidence: PMID 12393855, 11344576

53. MAR01832, EC 6.2.1.7
   3alpha,12alpha-dihydroxy-5beta-cholanate + ATP + CoA <-> AMP + deoxycholoyl-CoA + PPi  (cytosol)
   Genes: SLC27A5 or SLC27A2
   Evidence: PMID 6639941

54. MAR10069
   deoxycholoyl-CoA + glycine -> CoA + glycodeoxycholate  (cytosol)

55. MAR01834, EC 3.5.1.24
   3alpha,12alpha-dihydroxy-5beta-cholanate + glycine + H+ <-> glycodeoxycholate + H2O  (cytosol)

56. Glycodeoxycholic acid sulfotransferase, EC 2.8.2.14
   glycodeoxycholate + PAPS -> H+ + PAP + Glycodeoxycholic acid 3-sulfate  (cytosol)
   Genes: SULT2A1
   Evidence: PMID 16949895, 19131563, 25210150

57. MAR01843, EC 2.8.2.14
   PAPS + taurolithocholate <-> H+ + PAP + sulfotaurolithocholate  (cytosol)
   Genes: SULT2A1

58. 3-dehydro-deoxycholic acid formation, EC 1.14.13.97
   3alpha,12alpha-dihydroxy-5beta-cholanate + H+ + NADPH + O2 -> 2 H2O + NADP+ + 3-dehydro-Deoxycholate  (cytosol)
   Genes: CYP3A4
   Evidence: PMID 15708356, 17263554 Closed in the default model.

59. UDP-Glucuronosyltransferase (UGT) cytosolic (deoxycholic acid), EC 2.4.1.17
   3alpha,12alpha-dihydroxy-5beta-cholanate + UDP-glucuronate -> UDP + Deoxycholic acid-24glucuronide, CDA-24G  (cytosol)
   Genes: UGT2B7 or UGT2A1
   Evidence: PMID 23756265, 21995321 Closed in the default model.

60. UDP-Glucuronosyltransferase (UGT) cytosolic (deoxycholic acid), EC 2.4.1.17
   3alpha,12alpha-dihydroxy-5beta-cholanate + UDP-glucuronate -> UDP + Deoxycholic acid-3glucuronide, CDA-3G  (cytosol)
   Genes: UGT2B7 or UGT2A1
   Evidence: PMID 23756265, 21995321 Closed in the default model.

61. Deoxycholic acid sulfotransferase, EC 2.8.2.14
   3alpha,12alpha-dihydroxy-5beta-cholanate + PAPS -> H+ + PAP + Deoxycholic acid 3-sulfate  (cytosol)
   Genes: SULT2A1
   Evidence: PMID 16949895, 19131563, 25210150

62. 3-dehydrocholic acid formation, EC 1.14.13.97
   cholate + H+ + NADPH + O2 -> 2 H2O + NADP+ + 3-Dehydrocholic acid; 3oxo-7alpha,12alpha-Dihydroxy-5beta-cholan-24-oic acid  (cytosol)
   Genes: CYP3A4
   Evidence: PMID 15708356, 17263554 Closed in the default model.

63. UDP-Glucuronosyltransferase (UGT) cytosolic (cholic acid), EC 2.4.1.17
   cholate + UDP-glucuronate -> UDP + Cholic acid-24glucuronide, CA-24G  (cytosol)
   Genes: UGT2A1
   Evidence: PMID 10529008, 8244999, 21995321, 23756265 Closed in the default model.

64. Cholic acid sulfotransferase, EC 2.8.2.14
   cholate + PAPS -> H+ + PAP + Cholic acid 3-sulfate  (cytosol)
   Genes: SULT2A1
   Evidence: PMID 16949895, 19131563, 25210150

65. MAR01673, EC 1.3.1.3, 1.3.99.6
   7alpha-hydroxycholest-4-en-3-one + H+ + NADPH -> 7alpha-hydroxy-5beta-cholestan-3-one + NADP+  (cytosol)
   Genes: AKR1D1
   Evidence: PMID 7508385 Closed in the default model.

66. MAR01676, EC 1.1.1.213, 1.1.1.50
   7alpha-hydroxy-5beta-cholestan-3-one + H+ + NADPH -> 5beta-cholestane-3alpha,7alpha-diol + NADP+  (cytosol)
   Genes: AKR1C2 or AKR1C1 or AKR1C3 or AKR1C4
   Evidence: PMID 1554355, 1591235, 3459552 Closed in the default model.

67. MAR01681, EC 1.14.13.15
   5beta-cholestane-3alpha,7alpha-diol + H+ + NADPH + O2 -> 5beta-cholestane-3alpha,7alpha,26-triol + H2O + NADP+  (cytosol)
   Genes: CYP27A1
   Evidence: PMID 1708392, 2019602, 9660774 Closed in the default model.

68. RE1826C, EC 1.1.1.1
   5beta-cholestane-3alpha,7alpha-diol + H+ + NADPH + O2 -> H2O + NADP+ + 5beta-cholestane-3alpha,7alpha,27-triol  (cytosol)
   Evidence: PMID 11454857 Closed in the default model.

69. RE1804C, EC 1.5.3.11
   NAD+ + 5beta-cholestane-3alpha,7alpha,27-triol -> 3alpha,7alpha-dihydroxy-5beta-cholestan-26-al + H+ + NADH  (cytosol)
   Evidence: PMID 9660774 Closed in the default model.

70. MAR01684, EC 1.1.1.1
   3alpha,7alpha-dihydroxy-5beta-cholestan-26-al + H+ + NADH -> 5beta-cholestane-3alpha,7alpha,26-triol + NAD+  (cytosol)
   Genes: ADHFE1 or ADH6 or ADH1A or ADH7 or ADH1B or ADH5 or ADH4 or ADH1C
   Evidence: PMID 5487878, 6338006, 6379302 Closed in the default model.

71. MAR01692, EC 1.2.1.3
   3alpha,7alpha-dihydroxy-5beta-cholestan-26-al + H2O + NAD+ <-> 3alpha,7alpha-dihydroxy-5beta-cholestanate + 2 H+ + NADH  (cytosol)
   Genes: ALDH3A2 or ALDH2 or ALDH1B1 or ALDH9A1 or ALDH7A1
   Evidence: PMID 11182138, 8155713, 9538213

72. MAR01697, EC 6.2.1.28, 6.2.1.7
   3alpha,7alpha-dihydroxy-5beta-cholestanate + ATP + CoA -> 25(R)DHCA-CoA + AMP + PPi  (cytosol)
   Genes: SLC27A5 or SLC27A2
   Evidence: PMID 10479480, 10749848, 11980911

73. Propionyl Coenzyme A C2-Trimethyltridecanoyltransferase, EC 2.3.1.154
   25(R)DHCA-CoA + CoA + O2 -> chenodeoxycholoyl-CoA + H2O + propanoyl-CoA  (cytosol)
   Evidence: PMID 10706581 Closed in the default model.

74. MAR01718, EC 3.1.2.2
   chenodeoxycholoyl-CoA + H2O -> chenodiol + CoA + H+  (cytosol)
   Genes: ACOT7 or ACOT2 or BAAT or ACOT4 or ACOT1 or ACOT6
   Evidence: PMID 11673457, 11454857, 10944470, 10817395 Closed in the default model.

75. MAR01726, EC 6.2.1.7
   AMP + chenodeoxycholoyl-CoA + PPi <-> ATP + chenodiol + CoA  (cytosol)
   Genes: SLC27A5 or SLC27A2
   Evidence: PMID 10749848, 10884298, 15026425, 438652, 6173037

76. MAR01729, EC 2.8.2.14
   chenodiol + PAPS -> H+ + PAP + sulfochenodeoxycholate  (cytosol)
   Genes: SULT2A1

77. MAR01730, EC 3.1.6.2
   H2O + sulfochenodeoxycholate -> chenodiol + H+ + sulfate  (cytosol)
   Genes: STS
   Evidence: PMID 1606923, 10049998 Closed in the default model.

78. MAR01722, EC 2.3.1.65
   chenodeoxycholoyl-CoA + glycine -> CoA + glycochenodeoxycholate  (cytosol)
   Genes: BAAT
   Evidence: PMID 12810727, 6884990 Closed in the default model.

79. Glycochenodeoxycholic acid sulfotransferase, EC 2.8.2.14
   glycochenodeoxycholate + PAPS -> H+ + PAP + Glycochenodeoxycholic acid 3-sulfate  (cytosol)
   Genes: SULT2A1
   Evidence: PMID 16949895, 19131563, 25210150

80. MAR01723, EC 2.3.1.65
   chenodeoxycholoyl-CoA + taurine -> CoA + taurochenodeoxycholate  (cytosol)
   Genes: BAAT
   Evidence: PMID 12810727, 6884990 Closed in the default model.

81. Taurochenodeoxycholic acid 6alpha-hydroxylase, EC 1.14.13.97
   NADPH + O2 + taurochenodeoxycholate -> H2O + NADP+ + Taurohyocholic acid; N-(3alpha,6alpha,7alpha-Trihydroxy-5beta-cholan-24-oyl)taurine  (cytosol)
   Genes: CYP3A4
   Evidence: PMID 10216279, 17263554 Closed in the default model.

82. Taurochenodeoxycholic acid sulfotransferase, EC 2.8.2.14
   PAPS + taurochenodeoxycholate -> H+ + PAP + Taurochenodeoxycholic acid 3-sulfate  (cytosol)
   Genes: SULT2A1
   Evidence: PMID 16949895, 19131563, 25210150

83. RE1807C, EC 5.3.3.8
   3alpha,7alpha-dihydroxy-5beta-cholestan-26-al + H2O + NADP+ <-> 3alpha,7alpha-dihydroxy-5beta-cholestanate + 2 H+ + NADPH  (cytosol)
   Evidence: PMID 9660774

84. MAR01678, EC 1.1.1.50
   7alpha-hydroxy-5beta-cholestan-3-one + H+ + NADH -> 5beta-cholestane-3alpha,7alpha-diol + NAD+  (cytosol)
   Genes: AKR1C4
   Evidence: PMID 1554355, 1591235, 3459552 Closed in the default model.

85. MAR01682, EC 1.14.13.15
   5beta-cholestane-3alpha,7alpha-diol + H+ + NADPH + O2 -> 5beta-cholestane-3alpha,7alpha,26-triol + H2O + NADP+  (mitochondria)
   Genes: CYP27A1
   Evidence: PMID 1708392, 2019602, 9660774 Closed in the default model.

86. MAR01685, EC 1.14.13.15
   5beta-cholestane-3alpha,7alpha,26-triol + NADP+ -> 3alpha,7alpha-dihydroxy-5beta-cholestan-26-al + H+ + NADPH  (mitochondria)
   Genes: CYP27A1
   Evidence: PMID 1708392, 9660774 Closed in the default model.

87. MAR01693, EC 1.14.13.15
   3alpha,7alpha-dihydroxy-5beta-cholestan-26-al + NADPH + O2 -> 3alpha,7alpha-dihydroxy-5beta-cholestanate + H2O + NADP+  (mitochondria)
   Genes: CYP27A1
   Evidence: PMID 1708392, 9660774 Closed in the default model.

88. RE1807M, EC 1.14.13.67
   3alpha,7alpha-dihydroxy-5beta-cholestan-26-al + H2O + NADP+ -> 3alpha,7alpha-dihydroxy-5beta-cholestanate + 2 H+ + NADPH  (mitochondria)
   Genes: CYP27A1
   Evidence: PMID 9660774 Closed in the default model.

89. 5-Beta-Cytochrome P450, Family 27, Subfamily A, Polypeptide 1, EC 1.14.13.15
   5beta-cholestane-3alpha,7alpha,26-triol + H+ + NADPH + O2 -> 3alpha,7alpha-dihydroxy-5beta-cholestan-26-al + 2 H2O + NADP+  (mitochondria)
   Genes: CYP27A1 Closed in the default model.

90. RE1804M, EC 1.5.3.11
   5beta-cholestane-3alpha,7alpha,26-triol + NAD+ -> 3alpha,7alpha-dihydroxy-5beta-cholestan-26-al + H+ + NADH  (mitochondria)
   Genes: CYP27A1
   Evidence: PMID 9660774 Closed in the default model.

91. MAR01687, EC 1.14.15.15
   5beta-cholestane-3alpha,7alpha-diol + H+ + NADPH + O2 -> 5beta-cholestane-3alpha,7alpha,27-triol + H2O + NADP+  (mitochondria)
   Genes: CYP27A1
   Evidence: PMID 11454857 Closed in the default model.

92. MAR01689, EC 1.14.15.15
   5beta-cholestane-3alpha,7alpha,27-triol + NAD+ -> 3alpha,7alpha-dihydroxy-5beta-cholestan-27-al + H+ + NADH  (mitochondria)
   Genes: CYP27A1
   Evidence: PMID 9660774 Closed in the default model.

93. MAR01691, EC 1.14.13.15
   3alpha,7alpha-dihydroxy-5beta-cholestan-27-al + H2O + NADP+ -> 3alpha,7alpha-dihydroxy-5beta-cholestanate + 2 H+ + NADPH  (mitochondria)
   Genes: CYP27A1
   Evidence: PMID 9660774 Closed in the default model.

94. MAR01699, EC 6.2.1.28, 6.2.1.7
   3alpha,7alpha-dihydroxy-5beta-cholestanate + ATP + CoA -> 25(R)DHCA-CoA + AMP + PPi  (endoplasmic reticulum)
   Genes: SLC27A5 or SLC27A2
   Evidence: PMID 10198260, 12543708, 3183523

95. MAR01700, EC 6.2.1.28, 6.2.1.7
   3alpha,7alpha-dihydroxy-5beta-cholestanate + ATP + CoA -> 25(R)DHCA-CoA + AMP + PPi  (peroxisome)
   Genes: SLC27A5 or SLC27A2
   Evidence: PMID 10198260, 12543708, 3183523

96. MAR01703, EC 5.1.99.4
   25(R)DHCA-CoA <-> 25(S)DHCA-CoA  (peroxisome)
   Genes: AMACR
   Evidence: PMID 7649182, 11060344, 10655068

97. MAR01704, EC 1.17.99.3
   25(S)DHCA-CoA + O2 -> 3alpha,7alpha-dihydroxy-5beta-cholest-24-enoyl-CoA + H2O2  (peroxisome)
   Genes: ACOX2
   Evidence: PMID 8943006, 8387517

98. MAR01706, EC 4.2.1.107
   3alpha,7alpha-dihydroxy-5beta-cholest-24-enoyl-CoA + H2O -> (24R,25R)3alpha,7alpha,24-trihydroxy-5beta-cholestanoyl-CoA  (peroxisome)
   Genes: ACAA1 and EHHADH and HSD17B4
   Evidence: PMID 8902629

99. MAR01708, EC 4.2.1.107
   (24R,25R)3alpha,7alpha,24-trihydroxy-5beta-cholestanoyl-CoA + NAD+ -> 3alpha,7alpha-dihydroxy-24-oxo-5beta-cholestanoyl coa + H+ + NADH  (peroxisome)
   Genes: ACAA1 and EHHADH and HSD17B4
   Evidence: PMID 8902629

100. MAR01710, EC 2.3.1.176, 2.3.1.154
   3alpha,7alpha-dihydroxy-24-oxo-5beta-cholestanoyl coa + CoA -> chenodeoxycholoyl-CoA + propanoyl-CoA  (peroxisome)
   Genes: ACAA1 or SCP2 or MYO5B
   Evidence: PMID 1703300, 10706581

101. MAR01720, EC 2.3.1.65
   chenodeoxycholoyl-CoA + taurine -> CoA + taurochenodeoxycholate  (peroxisome)
   Genes: BAAT
   Evidence: PMID 12810727, 6884990

102. Bile Acid Coenzyme A: Amino Acid N-Acyltransferase, EC 2.3.1.65
   chenodeoxycholoyl-CoA + glycine -> CoA + glycochenodeoxycholate  (peroxisome)
   Genes: BAAT Closed in the default model.

103. Hydroxysteroid (17-Beta) Dehydrogenase 4
   (24R,25R)3alpha,7alpha,24-trihydroxy-5beta-cholestanoyl-CoA + 2 H+ + 2 NADPH + O2 -> 3alpha,7alpha-dihydroxy-5beta-cholest-24-enoyl-CoA + 3 H2O + 2 NADP+  (peroxisome)
   Genes: HSD17B4

104. Acyl-Coenzyme A Oxidase 2, Branched Chain, EC 1.3.3.6
   3alpha,7alpha-dihydroxy-5beta-cholest-24-enoyl-CoA + FADH2 + 0.5 O2 -> (24R,25R)3alpha,7alpha,24-trihydroxy-5beta-cholestanoyl-CoA + FAD  (peroxisome)
   Genes: ACOX2
   Evidence: PMID 11181649 Closed in the default model.

105. Peroxisomal Thiolase 2, EC 2.7.7.4
   7 3alpha,7alpha-dihydroxy-5beta-cholest-24-enoyl-CoA + 3 CO2 + 8 CoA + 2 H2O -> 8 propanoyl-CoA + 7 Chenodeoxyglycocholoyl Coenzyme A  (peroxisome)
   Genes: SCP2
   Evidence: PMID 1703300

106. Bile Acid Coenzyme A: Amino Acid N-Acyltransferase, EC 2.3.1.65
   glycine + Chenodeoxyglycocholoyl Coenzyme A -> CoA + glycochenodeoxycholate  (peroxisome)
   Genes: BAAT

107. Alpha-Methylacyl Coenzyme A Racemase (Reductase), EC 5.1.99.4
   25(R)DHCA-CoA + 0.5 O2 -> 3alpha,7alpha-dihydroxy-5beta-cholest-24-enoyl-CoA + H2O  (peroxisome)
   Genes: AMACR

108. Propionyl Coenzyme A C2-Trimethyltridecanoyltransferase, EC 2.3.1.154
   25(R)DHCA-CoA + CoA + O2 -> chenodeoxycholoyl-CoA + H2O + propanoyl-CoA  (peroxisome)
   Genes: SCP2
   Evidence: PMID 10706581

109. MAR01727, EC 6.2.1.7
   AMP + chenodeoxycholoyl-CoA + PPi <-> ATP + chenodiol + CoA  (endoplasmic reticulum)
   Genes: SLC27A5 or SLC27A2
   Evidence: PMID 10749848, 10884298, 15026425, 438652, 6173037

110. MAR01735, EC 1.14.13.98
   cholesterol + H+ + NADPH + O2 -> 24-hydroxycholesterol + H2O + NADP+  (cytosol)
   Genes: CYP46A1
   Evidence: PMID 14640697, 10377398

111. MAR01737, EC 1.14.13.99
   24-hydroxycholesterol + H+ + NADPH + O2 -> cholest-5-ene-3beta,7alpha,24(S)-triol + H2O + NADP+  (cytosol)
   Genes: CYP39A1
   Evidence: PMID 10748047 Closed in the default model.

112. MAR01738, EC 1.1.1.181
   cholest-5-ene-3beta,7alpha,24(S)-triol + NAD+ -> 4-cholesten-7alpha,24(S)-diol-3-one + H+ + NADH  (cytosol)
   Genes: HSD3B7
   Evidence: PMID 12679481, 11067870

Subsystem: Bile acid biosynthesis